# Cardiolipin Biosynthesis CL(a-13:0/i-20:0/i-24:0/a-21:0) (SMP0048142, PW049048)

Organism: Homo sapiens
Category: Disease

## Summary
Cardiolipin (CL) is an important component of the inner mitochondrial membrane where it constitutes about 20% of the total lipid composition. It is essential for the optimal function of numerous enzymes that are involved in mitochondrial energy metabolism. (Wikipedia) Cardiolipin biosynthesis occurs mainly in the mitochondria, but there also exists an alternative synthesis route for CDP-diacylglycerol that takes place in the endoplasmic reticulum. This second route may supplement this pathway. All membrane-localized enzymes are coloured dark green in the image. First, dihydroxyacetone phosphate (or glycerone phosphate) from glycolysis is used by the cytosolic enzyme glycerol-3-phosphate dehydrogenase [NAD(+)] to synthesize sn-glycerol 3-phosphate. Second, the mitochondrial outer membrane enzyme glycerol-3-phosphate acyltransferase esterifies an acyl-group to the sn-1 position of sn-glycerol 3-phosphate to form 1-acyl-sn-glycerol 3-phosphate (lysophosphatidic acid or LPA). Third, the enzyme 1-acyl-sn-glycerol-3-phosphate acyltransferase converts LPA into phosphatidic acid (PA or 1,2-diacyl-sn-glycerol 3-phosphate) by esterifying an acyl-group to the sn-2 position of the glycerol backbone. PA is then transferred to the inner mitochondrial membrane to continue cardiolipin synthesis. Fourth, magnesium-dependent phosphatidate cytidylyltransferase catalyzes the conversion of PA into CDP-diacylglycerol. Fifth, CDP-diacylglycerol--glycerol-3-phosphate 3-phosphatidyltransferase synthesizes phosphatidylglycerophosphate (PGP). Sixth, phosphatidylglycerophosphatase and protein-tyrosine phosphatase dephosphorylates PGP to form phosphatidylglycerol (PG). Last, cardiolipin synthase catalyzes the synthesis of cardiolipin by transferring a phosphatidyl group from a second CDP-diacylglycerol to PG. It requires a divalent metal cation cofactor. Newly synthesized cardiolipins undergo remodeling, a process carried out by the enzyme tafazzin. A mutated tafazzin gene disrupts this post-synthetic remodeling and causes Barth syndrome (BTHS), an X-linked human disease (PMID: 16973164). BTHS patients seem to lack acyl specificity and consequently, many potential cardiolipin species can exist (PMID: 16226238).

## Reactions and transport
1. NADH + Dihydroxyacetone phosphate + Hydrogen Ion => NAD + Glycerol 3-phosphate; enzyme: Glycerol-3-phosphate dehydrogenase [NAD(+)], cytoplasmic (GPD1)
2. Anteisotridecanoyl-CoA + Glycerol 3-phosphate => Coenzyme A + LPA(a-13:0/0:0); enzyme: Glycerol-3-phosphate acyltransferase 1, mitochondrial (GPAM)
3. LPA(a-13:0/0:0) + Isoeicosanoyl-CoA => Coenzyme A + PA(a-13:0/i-20:0); enzyme: 1-acyl-sn-glycerol-3-phosphate acyltransferase epsilon (AGPAT5)
4. Cytidine triphosphate + PA(a-13:0/i-20:0) => CDP-DG(a-13:0/i-20:0) + Pyrophosphate; enzyme: Phosphatidate cytidylyltransferase 2 (CDS2); EC 2.7.7.41
5. CDP-DG(a-13:0/i-20:0) + Glycerol 3-phosphate => Cytidine monophosphate + PGP(a-13:0/i-20:0); enzyme: CDP-diacylglycerol--glycerol-3-phosphate 3-phosphatidyltransferase, mitochondrial (PGS1); EC 2.7.8.5
6. Water + PGP(a-13:0/i-20:0) => PG(a-13:0/i-20:0) + Phosphate; enzyme: Phosphatidylglycerophosphatase and protein-tyrosine phosphatase 1 (PTPMT1)
7. PG(a-13:0/i-20:0) + CDP-DG(i-24:0/a-21:0) => Cytidine monophosphate + CL(a-13:0/i-20:0/i-24:0/a-21:0); enzyme: Cardiolipin synthase (CRLS1)

## Linked pathways
Glycolysis via Dihydroxyacetone phosphate

## Proteins
Phosphatidate cytidylyltransferase 2 (CDS2, O95674); Cardiolipin synthase (CRLS1, Q9UJA2); CDP-diacylglycerol--glycerol-3-phosphate 3-phosphatidyltransferase, mitochondrial (PGS1, Q32NB8); Glycerol-3-phosphate acyltransferase 1, mitochondrial (GPAM, Q9HCL2); Glycerol-3-phosphate dehydrogenase [NAD(+)], cytoplasmic (GPD1, P21695); Phosphatidylglycerophosphatase and protein-tyrosine phosphatase 1 (PTPMT1, Q8WUK0); 1-acyl-sn-glycerol-3-phosphate acyltransferase epsilon (AGPAT5, Q9NUQ2)

## Metabolites
Anteisotridecanoyl-CoA; CDP-DG(a-13:0/i-20:0); CDP-DG(i-24:0/a-21:0); CL(a-13:0/i-20:0/i-24:0/a-21:0); Coenzyme A; Cytidine monophosphate; Cytidine triphosphate; Dihydroxyacetone phosphate; Glycerol 3-phosphate; Hydrogen Ion; Isoeicosanoyl-CoA; LPA(a-13:0/0:0); NAD; NADH; PA(a-13:0/i-20:0); PG(a-13:0/i-20:0); PGP(a-13:0/i-20:0); Phosphate; Pyrophosphate; Water

## References
PMID 16678169, PMID 21173190, PMID 22409430, PMID 18238778, PMID 16460752, PMID 24549054, PMID 7772607, PMID 14702039, PMID 17974005